Fatty acid synthesis in an organism or community that the file does not name
Subsystem of SRR9220588.asm1 (Gibbons-Lab/2021_microbiome_course_data), a genome-scale metabolic model of an organism or community that the file does not name. It holds 4 reactions and 7 genes.
The model file names no subsystems; reactions are grouped by the subsystem or pathway that their identifiers have in BiGG, VMH, KEGG or MetaCyc, so a group may be only a fragment of its pathway.

1. Fatty acid biosynthesis (n-C14:1) (FASC141ACP)
   Dodecanoyl-ACP (n-C12:0ACP) + 2 H+ + Malonyl-[acyl-carrier protein] + NADPH => Acyl carrier protein + CO2 + H2O + NADP+ + Cis-tetradec-7-enoyl-[acyl-carrier protein] (n-C14:1)  (cytosol)
   Genes: (k141_197_49 and k141_197_52 and k141_31_46) or (k141_197_49 and k141_197_51 and k141_197_52 and k141_31_46)

2. B-ketoacyl synthetase (octadecanoate) (KAS13), EC 2.3.1.41
   Acetyl-CoA + 23 H+ + 8 Malonyl CoA + 16 NADPH => 8 CO2 + 9 CoA + 7 H2O + 16 NADP+ + Octadecanoate (n-C18:0)  (cytosol)
   Genes: (k141_197_49 and k141_197_51 and k141_197_52 and k141_197_53 and k141_261_35) or (k141_197_49 and k141_197_51 and k141_197_52 and k141_197_53 and k141_208_78 and k141_31_46)

3. B-ketoacyl synthetase (n-C18:1) (KAS17)
   Acetyl-CoA + 22 H+ + 8 Malonyl CoA + 15 NADPH => 8 CO2 + 9 CoA + 7 H2O + 15 NADP+ + Octadecenoate (n-C18:1)  (cytosol)
   Genes: (k141_197_49 and k141_197_51 and k141_197_52 and k141_197_53 and k141_261_35) or (k141_197_49 and k141_197_51 and k141_197_52 and k141_197_53 and k141_208_78 and k141_31_46)

4. B-ketoacyl synthetase (n-C16:1) (KAS7)
   Acetyl-CoA + 19 H+ + 7 Malonyl CoA + 13 NADPH => 7 CO2 + 8 CoA + 6 H2O + Hexadecenoate (n-C16:1) + 13 NADP+  (cytosol)
   Genes: (k141_197_49 and k141_197_51 and k141_197_52 and k141_197_53 and k141_261_35) or (k141_197_49 and k141_197_51 and k141_197_52 and k141_197_53 and k141_208_78 and k141_31_46)